Biosynthesis of various plant secondary metabolites - Commensalibacter melissae AMU001
KEGG pathway coq00999
Organism: Commensalibacter melissae AMU001 (Prokaryotes > Bacteria > Alphaproteobacteria > Commensalibacter)
Projected from a reference pathway through KEGG orthologs, so not all of it need apply to this organism.
Class: Metabolism > Biosynthesis of other secondary metabolites

Reactions:
  L-Methionine => S-Adenosyl-L-methionine. Orthophosphate + Diphosphate + S-Adenosyl-L-methionine <=> ATP + L-Methionine + H2O (R00177, EC 2.5.1.6). Catalysed by S-adenosylmethionine synthetase: D9V35_08995.
  3-Dehydroshikimate => 3,5-Dehydroshikimate. 3-Dehydroshikimate + NADP+ <=> 3,5-Dehydroshikimate + NADPH + H+ (R12885, EC 1.1.1.25). Catalysed by shikimate dehydrogenase: D9V35_05045.
